AGORA2 Streptococcus agalactiae GB00653: Thiamine metabolism
Organism: Streptococcus agalactiae GB00653
10 reactions and 17 genes.

1. tRNA uracil 4-sulfurtransferase
   Adenylyl-[ThiS protein] + S-sulfanylcysteine-[IscS protein] + Nicotinamide adenine dinucleotide phosphate - reduced <=> AMP + HS-[IscS protein] + Nicotinamide adenine dinucleotide phosphate + Thiocarboxy-[ThiS protein]  (cytosol)
   Genes: 1154927.3.1212_21.peg

2. thiazole phosphate synthesis
   ATP + L-cysteine + 1-deoxy-D-xylulose 5-phosphate + L-tyrosine => 4-Hydroxy-benzyl alcohol + 4-Methyl-5-(2-phosphoethyl)-thiazole + L-alanine + AMP + Carbon dioxide + Water + proton + Diphosphate  (cytosol)
   Genes: unknown genes and (WP_000639603.1 or SAG0336_RS112205 or WP_000863501.1 or WP_000173347.1) and unknown genes

3. thiamine-phosphate diphosphorylase, EC 2.5.1.3
   2-Methyl-4-amino-5-hydroxymethylpyrimidine diphosphate + 4-Methyl-5-(2-phosphoethyl)-thiazole + proton => Diphosphate + Thiamin monophosphate  (cytosol)
   Genes: SAG0336_RS118160

4. thiamine-phosphate kinase, EC 2.7.4.16
   ATP + Thiamin monophosphate => ADP + Thiamine diphosphate  (cytosol)
   Genes: SAG0336_RS121905 or WP_000241520.1

5. Thiamine-phosphate diphosphorylase
   2-Methyl-4-amino-5-hydroxymethylpyrimidine diphosphate + 4-Methyl-5-[2-(phosphonooxy)ethyl]-1,3-thiazole-2-carboxylate + 2 proton <=> Carbon dioxide + Diphosphate + Thiamin monophosphate  (cytosol)
   Genes: 1154927.3.828_5.peg

6. Thiamin Pyrophosphokinase (Ec 2.7.6.2)
   ATP + Thiamin => AMP + proton + Thiamine diphosphate  (cytosol)
   Genes: SAG0336_RS114520

7. thiaminase, EC 3.5.99.2
   Water + Thiamin => 4-Amino-5-hydroxymethyl-2-methylpyrimidine + 4-Methyl-5-(2-hydroxyethyl)-thiazole + proton  (cytosol)
   Genes: SAG0336_RS0111375 or (SAG0336_RS118355 or WP_001263956.1)

8. hydroxymethylpyrimidine kinase (ATP), EC 2.7.1.49
   4-Amino-5-hydroxymethyl-2-methylpyrimidine + ATP => 4-Amino-2-methyl-5-phosphomethylpyrimidine + ADP + proton  (cytosol)
   Genes: SAG0336_RS118170

9. phosphomethylpyrimidine kinase, EC 2.7.4.7
   4-Amino-2-methyl-5-phosphomethylpyrimidine + ATP => 2-Methyl-4-amino-5-hydroxymethylpyrimidine diphosphate + ADP  (cytosol)
   Genes: 1154927.3.826_18.peg

10. hydroxyethylthiazole kinase, EC 2.7.1.50
   4-Methyl-5-(2-hydroxyethyl)-thiazole + ATP => 4-Methyl-5-(2-phosphoethyl)-thiazole + ADP + proton  (cytosol)
   Genes: WP_000280417.1 or SAG0336_RS118165

Genes: WP_000280417.1, SAG0336_RS118165, SAG0336_RS118170, 1154927.3.826_18.peg, 1154927.3.1212_21.peg, WP_000639603.1, SAG0336_RS112205, WP_000863501.1, WP_000173347.1, SAG0336_RS114520, SAG0336_RS0111375, SAG0336_RS118355, WP_001263956.1, SAG0336_RS121905, WP_000241520.1, SAG0336_RS118160, 1154927.3.828_5.peg